Ubiquinone Biosynthesis in Saccharomyces cerevisiae S288C
Subsystem of Results_151006_Aerobic_0.25_iMM904_NADcorrected_1127_FTHFLm_g_m_n_c (tlawrence3/Tasmanian-Devil), a genome-scale metabolic model of Saccharomyces cerevisiae S288C. It holds 5 reactions.
The model file names no subsystems; reactions are grouped by the subsystem or pathway that their identifiers have in BiGG, VMH, KEGG or MetaCyc, so a group may be only a fragment of its pathway.

reaction | equation | compartment | EC | gene rule | PMID
R_34HPLFM: 3  4 hydroxyphenyl  lactate formation | 3 4 Hydroxyphenyl pyruvate → 3 4 Hydroxyphenyl lactate | mitochondrion | 1.1.1.222, 1.1.1.237 | - | -
R_T4HCINNMFM: 4 hydroxycinnamate formation | 3 4 Hydroxyphenyl lactate → trans 4 Hydroxycinnamate | mitochondrion | 4.2.1.- | - | -
R_COUCOAFm: P coumaroyl CoA formation | trans 4 Hydroxycinnamate + Coenzyme_A → p coumaroyl CoA | mitochondrion | 6.2.1.12 | - | -
R_4HBZCOAFm: 4 hydroxybenzoyl CoA formation | Coenzyme_A + p coumaroyl CoA → 4 hydroxybenoyl CoA + Acetyl_CoA | mitochondrion | - | - | -
R_4HBZFm: 4 hydroxybenzoate formation | 4 hydroxybenoyl CoA → 4_Hydroxybenzoate + Coenzyme_A | mitochondrion | 3.1.2.23 | - | -